One subsystem of Path2Models BMID000000140382, a genome-scale metabolic model of Leptospira biflexa serovar Patoc (strain Patoc 1 / ATCC 23582 / Paris): 20 reactions and 25 genes.
The model assigns no subsystems; reactions are grouped by the KEGG pathway of their KEGG reaction, so a group may be only a fragment of its pathway. Arrows are two-way because the pipeline did not curate directions.

1. D-fructose-1,6-bisphosphate D-glyceraldehyde-3-phosphate-lyase (glycerone-phosphate-forming), EC 4.1.2.13
   D-fructofuranose 1,6-bisphosphate(4-) <=> D-glyceraldehyde 3-phosphate + glycerone phosphate  (intracellular)
   Genes: LEPBI_I1424

2. ATP:D-fructose-6-phosphate 1-phosphotransferase, EC 2.7.1.11
   H(+) + D-fructofuranose 1,6-bisphosphate(4-) + ADP <=> ATP + beta-D-fructofuranose 6-phosphate(2-)  (intracellular)
   Genes: LEPBI_II0179 or LEPBI_I1562

3. D-Fructose-1,6-bisphosphate 1-phosphohydrolase, EC 3.1.3.11
   H2O + D-fructofuranose 1,6-bisphosphate(4-) <=> beta-D-fructofuranose 6-phosphate(2-) + phosphate  (intracellular)
   Genes: LEPBI_I1562 or LEPBI_II0179

4. Acetate:CoA ligase (AMP-forming), EC 6.2.1.1
   diphosphate(3-) + AMP + acetyl-CoA(4-) <=> CoA + acetate + ATP  (intracellular)
   Genes: LEPBI_I3450

5. (S)-malate:NAD+ oxidoreductase, EC 1.1.1.299, 1.1.1.37, 1.1.1.38
   H(+) + NADH(2-) + oxaloacetate <=> NAD(+) + (S)-malate  (intracellular)
   Genes: LEPBI_I1144

6. 3-Phospho-D-glycerate:NAD+ 2-oxidoreductase, EC 1.1.1.95
   H(+) + NADH(2-) + 3-phospho-hydroxypyruvate <=> 3-phospho-D-glycerate + NAD(+)  (intracellular)
   Genes: LEPBI_I1899 or LEPBI_I2005

7. 2-Phospho-D-glycerate 2,3-phosphomutase, EC 5.4.2.1, 5.4.2.4
   3-phospho-D-glycerate <=> 2-phospho-D-glycerate  (intracellular)
   Genes: LEPBI_I0498

8. 2-phospho-D-glycerate hydro-lyase (phosphoenolpyruvate-forming), EC 4.2.1.11
   H2O + phosphoenolpyruvate <=> 2-phospho-D-glycerate  (intracellular)
   Genes: LEPBI_I1704

9. D-Glycerate:NAD+ 2-oxidoreductase, EC 1.1.1.26, 1.1.1.29, 1.1.1.79, 1.1.1.81
   H(+) + NADH(2-) + 3-hydroxypyruvate <=> D-glycerate + NAD(+)  (intracellular)
   Genes: LEPBI_I2456

10. methanol:NAD+ oxidoreductase, EC 1.1.1.244
   H(+) + NADH(2-) + formaldehyde <=> methanol + NAD(+)  (intracellular)
   Genes: LEPBI_I2495

11. Methanol:oxygen oxidereductase, EC 1.1.3.13
   hydrogen peroxide + formaldehyde <=> methanol + dioxygen  (intracellular)
   Genes: LEPBI_I2495

12. methanol:ferricytochrome-c oxidoreductase, EC 1.1.2.7
   2 H(+) + 2 ferrocytochrome c + formaldehyde <=> methanol + 2 ferricytochrome c  (intracellular)
   Genes: LEPBI_I2495

13. 3-Phosphoserine:2-oxoglutarate aminotransferase, EC 2.6.1.52
   2-oxoglutarate + O-phospho-L-serine <=> 3-phospho-hydroxypyruvate + L-glutamate  (intracellular)
   Genes: LEPBI_I2366

14. O-phospho-L-serine phosphohydrolase, EC 3.1.3.2, 3.1.3.26, 3.1.3.3, 3.1.3.8
   H2O + O-phospho-L-serine <=> L-serine + phosphate  (intracellular)
   Genes: LEPBI_I0832

15. 5,10-Methylenetetrahydrofolate:glycine hydroxymethyltransferase, EC 2.1.2.1
   (6R)-5,10-methylenetetrahydrofolate + H2O + glycine <=> L-serine + (6S)-5,6,7,8-tetrahydrofolate  (intracellular)
   Genes: LEPBI_I1006 or LEPBI_I3188

16. 5,10-methylenetetrahydromethanopterin:glycine hydroxymethyltransferase, EC 2.1.2.-, 2.1.2.1
   H2O + glycine + 5,10-methylenetetrahydromethanopterin(3-) <=> L-serine + 5,6,7,8-tetrahydromethanopterin(3-)  (intracellular)
   Genes: LEPBI_I1006

17. L-Serine:glyoxylate aminotransferase, EC 2.6.1.45
   L-serine + glyoxylate <=> glycine + 3-hydroxypyruvate  (intracellular)
   Genes: LEPBI_I1006

18. phosphate:oxaloacetate carboxy-lyase (adding phosphate;phosphoenolpyruvate-forming), EC 4.1.1.31
   H(+) + oxaloacetate + phosphate <=> CO(2) + H2O + phosphoenolpyruvate  (intracellular)
   Genes: LEPBI_I2497 or LEPBI_I2989

19. pyruvate:ferredoxin 2-oxidoreductase (CoA-acetylating), EC 1.2.7.-, 1.2.7.1
   H(+) + CO(2) + reduced ferredoxin + acetyl-CoA(4-) <=> CoA + oxidized ferredoxin + pyruvate  (intracellular)
   Genes: LEPBI_I1057 or LEPBI_I1557 or LEPBI_I1558 or LEPBI_I1559 or LEPBI_I1903 or LEPBI_I2919

20. ATP:pyruvate,water phosphotransferase, EC 2.7.9.2
   H2O + pyruvate + ATP <=> 2 H(+) + AMP + phosphoenolpyruvate + phosphate  (intracellular)
   Genes: LEPBI_I0764 or LEPBI_II0273

Genes: LEPBI_I1424, LEPBI_I1704, LEPBI_I0498, LEPBI_II0179, LEPBI_I1562, LEPBI_I3450, LEPBI_I1144, LEPBI_I1899, LEPBI_I2005, LEPBI_I2366, LEPBI_I0832, LEPBI_I1006, LEPBI_I3188, LEPBI_I2456, LEPBI_I2497, LEPBI_I2989, LEPBI_I2495, LEPBI_I1057, LEPBI_I1557, LEPBI_I1558, LEPBI_I1559, LEPBI_I1903, LEPBI_I2919, LEPBI_I0764, LEPBI_II0273

Subsystem: Methane metabolism